One subsystem of 87883.148 (emmamglass/ProbioticsAndWomensHealth), a genome-scale metabolic model of Burkholderia multivorans: 11 reactions and 27 genes.
The model file names no subsystems; reactions are grouped by the subsystem or pathway that their identifiers have in BiGG, VMH, KEGG or MetaCyc, so a group may be only a fragment of its pathway.
The model names genes by KEGG entries, such as sik:K710_1617. These are probably homologs, not this organism's own genes.

1. N-Succinyl-LL-2,6-diaminoheptanedioate amidohydrolase, EC 3.5.1.18
   N-Succinyl-L-2,6-diaminopimelate + H2O <-> LL-2,6-Diaminopimelate + Succinate  (cytosol)
   Genes: sik:K710_1617 or bmul:NP80_2090 or ssb:SSUBM407_1650

2. DAPE, EC 5.1.1.7
   LL-2,6-Diaminopimelate <-> meso-2,6-Diaminopimelate  (cytosol)
   Genes: bmul:NP80_2

3. DAP-decarboxylase, EC 4.1.1.20
   meso-2,6-Diaminopimelate + H+ -> L-Lysine + CO2  (cytosol)
   Genes: bmul:NP80_4813

4. N6-(L-1,3-Dicarboxypropyl)-L-Lysine:Nad+ Oxidoreductase (L-Lysine-Forming), EC 1.5.1.7
   Saccharopine + H2O + NAD <-> NADH + 2-Oxoglutarate + L-Lysine + H+  (cytosol)
   Genes: msm:MSMEG_4632 or bxe:Bxe_A1992

5. 2-Aminoadipic Aminotransferase, EC 2.6.1.39
   L-2-Aminoadipate + 2-Oxoglutarate <-> 2-Oxoadipate + L-Glutamate  (cytosol)
   Genes: kbs:EPA93_25850 or bmul:NP80_3570 or sti:Sthe_2225 or dgi:Desgi_0526 or bmul:NP80_2470 or dor:Desor_4581 or ctm:Cabther_A1999 or dfg:B0537_08985

6. N-Succinyl-L-2,6-Diaminoheptanedioate:2-Oxoglutarate Amino-Transferase, EC 2.6.1.17
   2-Oxoglutarate + N-Succinyl-L-2,6-diaminopimelate <-> N-Succinyl-L-2-amino-6-oxopimelate + L-Glutamate  (cytosol)
   Genes: bmul:NP80_2087 or rha:RHA1_ro10420 or bmul:NP80_2635

7. Succinyl-Coa:2,3,4,5-Tetrahydropyridine-2,6-Dicarboxylate N-Succinyltransferase, EC 2.3.1.117
   tetrahydrodipicolinate + H2O + Succinyl-CoA <-> N-Succinyl-L-2-amino-6-oxopimelate + CoA  (cytosol)
   Genes: sper:EW093_11820 or bmj:BMULJ_02000

8. Udp-N-Acetylmuramoyl-L-Alanyl-D-Glutamate:(L)-Meso-2,6-Diaminoheptanedioate Gamma-Ligase (Adp-Forming), EC 6.3.2.13
   UDP-N-acetylmuramoyl-L-alanyl-D-glutamate + ATP + meso-2,6-Diaminopimelate -> UDP-N-acetylmuramoyl-L-alanyl-D-gamma-glutamyl-meso-2-6-diaminopimelate + ADP + Phosphate + H+  (cytosol)
   Genes: bmul:NP80_592 or smur:BWP33_05770

9. UDP-N-acetylmuramoyl-L-alanyl-D-glutamyl-meso-2,6-diaminopimeloyl-D-alanyl-D-alanine synthetase, EC 6.3.2.10, 6.3.2.15
   Ala-Ala + UDP-N-acetylmuramoyl-L-alanyl-D-gamma-glutamyl-meso-2-6-diaminopimelate + ATP <-> UDP-N-acetylmuramoyl-L-alanyl-D-glutamyl-6-carboxy-L-lysyl-D-alanyl- D-alanine + ADP + Phosphate + H+  (cytosol)
   Genes: halk:CUU95_12670 or net:Neut_0908 or bmul:NP80_593 or hmo:HM1_1592

10. (S)-2,3,4,5-tetrahydropyridine-2,6-dicarboxylate:NAD(P)+ oxidoreductase, EC 1.3.1.26
   NAD + tetrahydrodipicolinate <-> Dihydrodipicolinate + NADH + H+  (cytosol)
   Genes: bmj:BMULJ_00502

11. (S)-2,3,4,5-tetrahydropyridine-2,6-dicarboxylate:NAD(P)+ oxidoreductase, EC 1.3.1.26
   NADP + tetrahydrodipicolinate <-> NADPH + H+ + Dihydrodipicolinate  (cytosol)
   Genes: bmj:BMULJ_00502

Subsystem: Lysine biosynthesis